Lipid Metabolism in an organism or community that the file does not name
Subsystem of SRR9220419.asm1 (Gibbons-Lab/2021_microbiome_course_data), a genome-scale metabolic model of an organism or community that the file does not name. It holds 4 reactions and 3 genes.
The model file names no subsystems; reactions are grouped by the subsystem or pathway that their identifiers have in BiGG, VMH, KEGG or MetaCyc, so a group may be only a fragment of its pathway.

1. Transport by Glut-5 Transporter into Extracellular Space
   D-Glucarate [extracellular space] <-> D-Glucarate [cytosol]

2. Glycerate kinase
   ATP + (R)-Glycerate -> 3-Phospho-D-glycerate + ADP + H+  (cytosol)
   Genes: k141_50_63

3. Glycerol kinase (reversible)
   ATP + Glycerol -> ADP + Glycerol 3-phosphate + H+  (cytosol)
   Genes: k141_50_17

4. NAD diphosphatase, peroxisomal
   H2O + NAD+ <-> AMP + NMN + 2 H+  (cytosol)
   Genes: k141_41_55

Genes: k141_50_63, k141_50_17, k141_41_55